SRR9205534.asm1 (Gibbons-Lab/2021_microbiome_course_data): ATP-driven transport
Organism: an organism or community that the file does not name
10 reactions and 4 genes.
The model file names no subsystems; reactions are grouped by the subsystem or pathway that their identifiers have in BiGG, VMH, KEGG or MetaCyc, so a group may be only a fragment of its pathway.

reaction | equation | compartment | EC | gene rule | PMID
L-arginine transport via ABC system | L-Arginine [extracellular space] + ATP [cytosol] + H2O [cytosol] → ADP [cytosol] + L-Arginine [cytosol] + H+ [cytosol] + Phosphate [cytosol] | several | 3.6.3.21 | k141_38_9 or k141_44_493 | -
L-asparagine transport via ABC system | L-Asparagine [extracellular space] + ATP [cytosol] + H2O [cytosol] → ADP [cytosol] + L-Asparagine [cytosol] + H+ [cytosol] + Phosphate [cytosol] | several | - | k141_38_9 or k141_44_493 | -
Glycine transport via ABC system | ATP [cytosol] + Glycine [extracellular space] + H2O [cytosol] → ADP [cytosol] + Glycine [cytosol] + H+ [cytosol] + Phosphate [cytosol] | several | - | k141_38_9 or k141_44_493 | -
L-lysine transport via ABC system | ATP [cytosol] + H2O [cytosol] + L-Lysine [extracellular space] → ADP [cytosol] + H+ [cytosol] + L-Lysine [cytosol] + Phosphate [cytosol] | several | 3.6.3.21 | k141_38_9 or k141_44_493 | -
NAabc | ATP [cytosol] + H2O [cytosol] + Sodium [extracellular space] → ADP [cytosol] + H+ [cytosol] + Sodium [cytosol] + Phosphate [cytosol] | several | - | k141_38_78 | -
PHEabc | ATP [cytosol] + H2O [cytosol] + L-Phenylalanine [extracellular space] → ADP [cytosol] + H+ [cytosol] + L-Phenylalanine [cytosol] + Phosphate [cytosol] | several | - | k141_38_9 or k141_44_493 | -
L-serine transport via ABC system | ATP [cytosol] + H2O [cytosol] + L-Serine [extracellular space] → ADP [cytosol] + H+ [cytosol] + Phosphate [cytosol] + L-Serine [cytosol] | several | - | k141_38_9 or k141_44_493 | -
L-threonine transport via ABC system | ATP [cytosol] + H2O [cytosol] + L-Threonine [extracellular space] → ADP [cytosol] + H+ [cytosol] + Phosphate [cytosol] + L-Threonine [cytosol] | several | - | k141_13_19 or k141_38_9 or k141_44_493 | -
TRPabc | ATP [cytosol] + H2O [cytosol] + L-Tryptophan [extracellular space] → ADP [cytosol] + H+ [cytosol] + Phosphate [cytosol] + L-Tryptophan [cytosol] | several | - | k141_38_9 or k141_44_493 | -
TYRabc | ATP [cytosol] + H2O [cytosol] + L-Tyrosine [extracellular space] → ADP [cytosol] + H+ [cytosol] + Phosphate [cytosol] + L-Tyrosine [cytosol] | several | - | k141_38_9 or k141_44_493 | -